One subsystem of 39488.0 (lanl/friendlyNets), a genome-scale metabolic model of Anaerobutyricum hallii: 9 reactions and 8 genes.
The model file names no subsystems; reactions are grouped by the subsystem or pathway that their identifiers have in BiGG, VMH, KEGG or MetaCyc, so a group may be only a fragment of its pathway.

- 5-Methyltetrahydrofolate + NADP ⇌ 5-10-Methylenetetrahydrofolate + NADPH + H+ in the cytosol. 5-methyltetrahydrofolate:NADP+ oxidoreductase (EC 1.5.1.20), encoded by QUF81805.1 or QUF79165.1.
- NADP + 5-10-Methylenetetrahydrofolate ⇌ 5-10-Methenyltetrahydrofolate + NADPH in the cytosol. 5,10-methylenetetrahydrofolate:NADP+ oxidoreductase (EC 1.5.1.5), encoded by QUF81510.1.
- H2O + 5-10-Methenyltetrahydrofolate ⇌ H+ + 10-Formyltetrahydrofolate in the cytosol. 5,10-Methenyltetrahydrofolate 5-hydrolase(decyclizing) (EC 3.5.4.9), encoded by QUF81510.1.
- N-Formyl-GAR + 2 H+ + Tetrahydrofolate ⇌ GAR + H2O + 5-10-Methenyltetrahydrofolate in the cytosol. rxn03005 (EC 2.1.2.2), encoded by QUF81151.1.
- H2O + 5-10-Methenyltetrahydrofolate ⇌ H+ + 5-Formyltetrahydrofolate in the cytosol. S-Aminomethyldihydrolipoylprotein:(6S)-tetrahydrofolate aminomethyltransferase (ammonia-forming) (EC 2.1.2.10), encoded by QUF81517.1.
- 5-Formyltetrahydrofolate + ATP → ADP + Phosphate + 5-10-Methenyltetrahydrofolate in the cytosol. 5-Formyltetrahydrofolate cyclo-ligase (ADP-forming) (EC 6.3.3.2), encoded by QUF79265.1.
- ATP + Formate + Tetrahydrofolate → ADP + Phosphate + 10-Formyltetrahydrofolate in the cytosol. Formate:tetrahydrofolate ligase (ADP-forming) (EC 6.3.4.3), encoded by QUF80328.1.
- NADP + Tetrahydrofolate ⇌ NADPH + H+ + Dihydrofolate in the cytosol. 5,6,7,8-Tetrahydrofolate:NADP+ oxidoreductase (EC 1.5.1.3), encoded by QUF79404.1.
- Dihydrofolate + NADP ⇌ Folate + NADPH + H+ in the cytosol. Dihydrofolate:NADP+ oxidoreductase (EC 1.5.1.3), encoded by QUF79404.1.

Subsystem: One carbon pool by folate